Path2Models BMID000000140695: Alanine, aspartate and glutamate metabolism
Organism: Erysipelothrix rhusiopathiae (strain Fujisawa)
15 reactions and 11 genes.
The model assigns no subsystems; reactions are grouped by the KEGG pathway of their KEGG reaction, so a group may be only a fragment of its pathway. Arrows are two-way because the pipeline did not curate directions.

1. N6-(1,2-dicarboxyethyl)AMP AMP-lyase (fumarate-forming) (MNXR514_i), EC 4.3.2.2
   AMP + fumarate(2-) <-> N(6)-(1,2-dicarboxylatoethyl)-AMP(4-)  (intracellular)
   Genes: purB

2. IMP:L-aspartate ligase (GDP-forming) (MNXR54990_i), EC 6.3.4.4
   H(+) + IMP(2-) + L-aspartate(1-) + GTP <-> 2 H(+) + GDP(2-) + N(6)-(1,2-dicarboxylatoethyl)-AMP(4-) + phosphate  (intracellular)
   Genes: ERH_RS02205

3. hydrogen-carbonate:L-glutamine amido-ligase (ADP-forming, carbamate-phosphorylating) (MNXR33037_i), EC 6.3.5.5
   H2O + 2 ATP + L-glutamine zwitterion + bicarbonate <-> 2 H(+) + carbamoyl phosphate(2-) + 2 ADP + L-glutamate + phosphate  (intracellular)
   Genes: ERH_RS07405

4. Carbon-dioxide:ammonia ligase (ADP-forming,carbamate-phosphorylating) (MNXR6370_i), EC 6.3.4.16
   3 H(+) + carbamoyl phosphate(2-) + 2 ADP + phosphate <-> CO(2) + NH4(+) + H2O + 2 ATP  (intracellular)
   Genes: arcC

5. L-aspartate:ammonia ligase (AMP-forming) (MNXR844_i), EC 6.3.1.1, 6.3.5.4
   H(+) + diphosphate(3-) + AMP + L-asparagine zwitterion <-> NH4(+) + ATP + L-aspartate(1-)  (intracellular)
   Genes: asnA

6. L-Aspartate ammonia-lyase (MNXR869_i), EC 3.5.1.38, 4.3.1.1
   NH4(+) + fumarate(2-) <-> L-aspartate(1-)  (intracellular)
   Genes: ERH_RS03720

7. L-Asparagine amidohydrolase (MNXR842_i), EC 3.5.1.1, 3.5.1.38, 3.5.5.4
   NH4(+) + L-aspartate(1-) <-> L-asparagine zwitterion + H2O  (intracellular)
   Genes: asnA

8. L-aspartate:L-glutamine amido-ligase (AMP-forming) (MNXR33036_i), EC 6.3.5.4
   H2O + ATP + L-glutamine zwitterion + L-aspartate(1-) <-> H(+) + diphosphate(3-) + AMP + L-asparagine zwitterion + L-glutamate  (intracellular)
   Genes: asnA

9. L-Glutamate:ammonia ligase (ADP-forming) (MNXR32767_i), EC 6.3.1.2
   H(+) + L-glutamine zwitterion + ADP + phosphate <-> NH4(+) + ATP + L-glutamate  (intracellular)
   Genes: ERH_RS04235

10. L-glutamine:D-fructose-6-phosphate isomerase (deaminating) (MNXR37162_i), EC 2.6.1.16
   L-glutamine zwitterion + beta-D-fructofuranose 6-phosphate(2-) <-> 2-ammonio-2-deoxy-D-glucopyranose 6-phosphate(1-) + L-glutamate  (intracellular)
   Genes: glmS or ERH_RS06240 or ERH_RS08565

11. L-Glutamine amidohydrolase (MNXR32746_i), EC 1.4.1.13, 1.4.7.1, 3.5.1.2, 3.5.1.38, 4.3.3.6, 6.3.5.4, 6.3.5.5
   H2O + L-glutamine zwitterion <-> NH4(+) + L-glutamate  (intracellular)
   Genes: ERH_RS04235

12. L-Alanine:2-oxoglutarate aminotransferase (MNXR32635_i), EC 2.6.1.2
   pyruvate + L-glutamate <-> 2-oxoglutarate + L-alanine zwitterion  (intracellular)
   Genes: ald

13. L-Alanine:NAD+ oxidoreductase (deaminating) (MNXR621_i), EC 1.4.1.1
   H2O + L-alanine zwitterion + NAD(+) <-> H(+) + NADH(2-) + NH4(+) + pyruvate  (intracellular)
   Genes: ald

14. L-Alanine:glyoxylate aminotransferase (MNXR574_i), EC 2.6.1.44
   pyruvate + glycine <-> L-alanine zwitterion + glyoxylate  (intracellular)
   Genes: ald

15. L-alanine:oxaloacetate aminotransferase (MNXR14595_i), EC 2.6.1.12
   pyruvate + L-aspartate(1-) <-> L-alanine zwitterion + oxaloacetate  (intracellular)
   Genes: ald

Genes: purB, ERH_RS02205, ERH_RS07405, asnA, ERH_RS03720, ald, ERH_RS04235, glmS, ERH_RS06240, ERH_RS08565, arcC